# Cardiolipin Biosynthesis CL(15:0/i-21:0/23:0/24:0) (SMP0205605)

Organism: Homo sapiens
Category: Metabolic

## Summary
Cardiolipin (CL) is an important component of the inner mitochondrial membrane where it constitutes about 20% of the total lipid composition. It is essential for the optimal function of numerous enzymes that are involved in mitochondrial energy metabolism (Wikipedia). Cardiolipin biosynthesis occurs mainly in the mitochondria, but there also exists an alternative synthesis route for CDP-diacylglycerol that takes place in the endoplasmic reticulum. This second route may supplement this pathway. All membrane-localized enzymes are coloured dark green in the image. First, dihydroxyacetone phosphate (or glycerone phosphate) from glycolysis is used by the cytosolic enzyme glycerol-3-phosphate dehydrogenase [NAD(+)] to synthesize sn-glycerol 3-phosphate. Second, the mitochondrial outer membrane enzyme glycerol-3-phosphate acyltransferase esterifies an acyl-group to the sn-1 position of sn-glycerol 3-phosphate to form 1-acyl-sn-glycerol 3-phosphate (lysophosphatidic acid or LPA). Third, the enzyme 1-acyl-sn-glycerol-3-phosphate acyltransferase converts LPA into phosphatidic acid (PA or 1,2-diacyl-sn-glycerol 3-phosphate) by esterifying an acyl-group to the sn-2 position of the glycerol backbone. PA is then transferred to the inner mitochondrial membrane to continue cardiolipin synthesis. Fourth, magnesium-dependent phosphatidate cytidylyltransferase catalyzes the conversion of PA into CDP-diacylglycerol. Fifth, CDP-diacylglycerol--glycerol-3-phosphate 3-phosphatidyltransferase synthesizes phosphatidylglycerophosphate (PGP). Sixth, phosphatidylglycerophosphatase and protein-tyrosine phosphatase dephosphorylates PGP to form phosphatidylglycerol (PG). Last, cardiolipin synthase catalyzes the synthesis of cardiolipin by transferring a phosphatidyl group from a second CDP-diacylglycerol to PG. It requires a divalent metal cation cofactor.

## References
PMID 16678169, PMID 21173190, PMID 22409430, PMID 18238778, PMID 16460752, PMID 24549054, PMID 7772607, PMID 14702039, PMID 17974005